Phenylalanine metabolism in Actinomyces urogenitalis
Subsystem of 103621.21 (emmamglass/ProbioticsAndWomensHealth), a genome-scale metabolic model of Actinomyces urogenitalis. It holds 11 reactions and 16 genes.
The model file names no subsystems; reactions are grouped by the subsystem or pathway that their identifiers have in BiGG, VMH, KEGG or MetaCyc, so a group may be only a fragment of its pathway.
Identifiers like ard:AXF14_09315 are KEGG genes, often of other species, which seem to stand in for this genome's matching genes.

reaction | equation | compartment | EC | gene rule | PMID
Phenylalanine Transaminase | Phenylpyruvate + L-Glutamate <=> L-Phenylalanine + 2-Oxoglutarate | cytosol | 2.6.1.1, 2.6.1.5, 2.6.1.57 | ard:AXF14_09315 or air:NCTC12972_01503 or actz:CWT12_00480 | -
N-Benzoylglycine amidohydrolase | Hippurate + H2O <=> Benzoate + Glycine | cytosol | 3.5.1.32 | haa:A5892_06050 | -
2,3-Dehydroadipyl-Coa Hydratase | (3S)-3-Hydroxyadipyl-CoA <=> 5-Carboxy-2-pentenoyl-CoA + H2O | cytosol | 4.2.1.17 | dex:HWD60_13890 | -
2-phenylacetamide amidohydrolase | 2-Phenylacetamide + H2O + H+ <=> PACT + NH3 | cytosol | 3.5.1.4 | mvq:MYVA_1393 or lagg:B0E33_10030 | -
Phenylacetate-Coa Ligase | ATP + CoA + PACT => PPi + AMP + 2 H+ + Phenylacetyl-CoA | cytosol | 6.2.1.30 | dov:DSCO28_35770 or dalk:DSCA_28400 or dba:Dbac_1405 or dwd:DSCW_47150 | -
phenylacetyl-CoA:quinone oxidoreductase | 2 Chinone + Phenylacetyl-CoA + H2O <=> Phenylglyoxylyl-CoA + 2 Quinol | cytosol | 1.17.5.1 | aza:AZKH_2905 | -
phenylglyoxylyl-CoA hydrolase | H2O + Phenylglyoxylyl-CoA => Benzoylformate + CoA + H+ | cytosol | 3.1.2.25 | aza:AZKH_2905 | -
Phenylacetyl-Coa:Oxygen Oxidoreductase (1,2-Epoxidizing) | NADPH + O2 + H+ + Phenylacetyl-CoA => 2-(1,2-Epoxy-1,2-dihydrophenyl)acetyl-CoA + H2O + NADP | cytosol | 1.14.13.149 | npn:JI59_20045 | -
2-hydroxy-6-ketononotrienedioate hydrolase | 2-Hydroxy-6-ketononatrienedioate + H2O => Oxopent-4-enoate + H+ + Fumarate | cytosol | 3.7.1.-, 3.7.1.14 | meta:Y590_18820 | -
2-Hydroxy-6-Oxonona-2,4-Diene-1,9-Dioate Succinylhydrolase | 2-Hydroxy-6-oxonona-2,4-diene-1,9-dioate + H2O => Succinate + H+ + Oxopent-4-enoate | cytosol | 3.7.1.-, 3.7.1.14 | meta:Y590_18820 | -
Caffeoyl-CoA O-methyltransferase | Caffeoyl-CoA + S-Adenosyl-L-methionine <=> Feruloyl-CoA + S-Adenosyl-homocysteine + H+ | cytosol | 2.1.1.104 | kit:CFP65_2063 or mhd:Marky_1547 | -